One subsystem of blankName (saracardoso/Metabolic_Models), a genome-scale metabolic model of Homo sapiens: 62 reactions and 71 genes.

reaction | equation | compartment | EC | gene rule | PMID
MAR02029 | 2 H+ + O2 + testosterone → 19-hydroxytestosterone + H2O | cytosol | 1.14.14.1 | CYP3A43 or CYP2D6 or CYP3A5 or CYP2C18 or CYP2E1 or CYP2J2 or CYP19A1 or CYP1B1 or CYP2C9 or CYP2C8 or CYP1A1 or CYP1A2 or CYP4B1 or CYP2U1 or CYP3A4 or CYP3A7 or CYP2C19 or CYP2S1 or CYP4F11 or CYP4Z1 or CYP4F12 or CYP4X1 or CYP4F8 or CYP2B6 or CYP2F1 or CYP2A13 or CYP2A7 or CYP2A6 or CYP3A7-CYP3A51P | -
MAR02030 | 19-hydroxytestosterone + 2 H+ + O2 → 19-oxo-testosterone + 2 H2O | cytosol | 1.14.14.1 | CYP3A43 or CYP2D6 or CYP3A5 or CYP2C18 or CYP2E1 or CYP2J2 or CYP19A1 or CYP1B1 or CYP2C9 or CYP2C8 or CYP1A1 or CYP1A2 or CYP4B1 or CYP2U1 or CYP3A4 or CYP3A7 or CYP2C19 or CYP2S1 or CYP4F11 or CYP4Z1 or CYP4F12 or CYP4X1 or CYP4F8 or CYP2B6 or CYP2F1 or CYP2A13 or CYP2A7 or CYP2A6 or CYP3A7-CYP3A51P | - Closed in the default model.
MAR02031 | 19-oxo-testosterone + NADPH + O2 → estradiol-17beta + formate + H2O + NADP+ | cytosol | 1.14.14.1 | CYP3A43 or CYP2D6 or CYP3A5 or CYP2C18 or CYP2E1 or CYP2J2 or CYP19A1 or CYP1B1 or CYP2C9 or CYP2C8 or CYP1A1 or CYP1A2 or CYP4B1 or CYP2U1 or CYP3A4 or CYP3A7 or CYP2C19 or CYP2S1 or CYP4F11 or CYP4Z1 or CYP4F12 or CYP4X1 or CYP4F8 or CYP2B6 or CYP2F1 or CYP2A13 or CYP2A7 or CYP2A6 or CYP3A7-CYP3A51P | - Closed in the default model.
MAR02042 | estradiol-17beta + H+ + NADPH + O2 → 2-hydroxyestradiol-17beta + H2O + NADP+ | cytosol | 1.14.14.1 | CYP3A43 or CYP2D6 or CYP3A5 or CYP2C18 or CYP2E1 or CYP2J2 or CYP19A1 or CYP1B1 or CYP2C9 or CYP2C8 or CYP1A1 or CYP1A2 or CYP4B1 or CYP2U1 or CYP3A4 or CYP3A7 or CYP2C19 or CYP2S1 or CYP4F11 or CYP4Z1 or CYP4F12 or CYP4X1 or CYP4F8 or CYP2B6 or CYP2F1 or CYP2A13 or CYP2A7 or CYP2A6 | 9380738
MAR02044 | 2-hydroxy-3-methoxy-17beta-estradiol + H+ + SAH ⇌ 2-hydroxyestradiol-17beta + SAM | cytosol | 2.1.1.6 | COMT or LRRC51 or TOMT | 9380738, 11559542, 9380738, 11559542, 11559542, 9380738, 9380738, 11559542
MAR02045 | 2-hydroxyestradiol-17beta + SAM ⇌ 2-methoxyestradiol-17beta + H+ + SAH | cytosol | 2.1.1.6 | COMT or LRRC51 or TOMT | 11559542
MAR02099 | 17beta-estradiol-2,3-semiquinone + 2 H2O ⇌ 2-hydroxyestradiol-17beta + H+ + H2O2 | cytosol | 1.11.1.7, 1.11.1.8, 1.11.2.2 | MPO or TPO or PRDX6 or EPX or LPO | -
MAR02046 | estradiol-17beta + H+ + NADPH + O2 → 4-hydroxy-17beta-estradiol + H2O + NADP+ | cytosol | 1.14.13.67 | CYP3A4 | 1449532, 9380738, 9380738, 1449532, 1449532, 9380738, 9380738, 1449532 Closed in the default model.
MAR02048 | 4-hydroxy-17beta-estradiol + SAM ⇌ 4-methoxy-17beta-estradiol + H+ + SAH | cytosol | 2.1.1.6 | COMT or LRRC51 or TOMT | 9380738, 11559542, 11559542, 11559542, 11559542, 9380738, 9380738, 9380738
MAR02088 | 17beta-estradiol-3,4-semiquinone + 2 H2O ⇌ 4-hydroxy-17beta-estradiol + H2O2 | cytosol | 1.11.1.7, 1.11.1.8, 1.11.2.2 | MPO or TPO or PRDX6 or EPX or LPO | -
MAR02032 | 4-androstene-3,17-dione + 2 H+ + O2 → 19-hydroxyandrostenedione + H2O | cytosol | 1.14.14.1 | CYP3A43 or CYP2D6 or CYP3A5 or CYP2C18 or CYP2E1 or CYP2J2 or CYP19A1 or CYP1B1 or CYP2C9 or CYP2C8 or CYP1A1 or CYP1A2 or CYP4B1 or CYP2U1 or CYP3A4 or CYP3A7 or CYP2C19 or CYP2S1 or CYP4F11 or CYP4Z1 or CYP4F12 or CYP4X1 or CYP4F8 or CYP2B6 or CYP2F1 or CYP2A13 or CYP2A7 or CYP2A6 or CYP3A7-CYP3A51P | - Closed in the default model.
MAR02033 | 19-hydroxyandrostenedione + 2 H+ + O2 → 19-oxoandrostenedione + 2 H2O | cytosol | 1.14.14.1 | CYP3A43 or CYP2D6 or CYP3A5 or CYP2C18 or CYP2E1 or CYP2J2 or CYP19A1 or CYP1B1 or CYP2C9 or CYP2C8 or CYP1A1 or CYP1A2 or CYP4B1 or CYP2U1 or CYP3A4 or CYP3A7 or CYP2C19 or CYP2S1 or CYP4F11 or CYP4Z1 or CYP4F12 or CYP4X1 or CYP4F8 or CYP2B6 or CYP2F1 or CYP2A13 or CYP2A7 or CYP2A6 or CYP3A7-CYP3A51P | - Closed in the default model.
MAR02034 | 19-oxoandrostenedione + NADPH + O2 → estrone + formate + H2O + NADP+ | cytosol | 1.14.14.1 | CYP3A43 or CYP2D6 or CYP3A5 or CYP2C18 or CYP2E1 or CYP2J2 or CYP19A1 or CYP1B1 or CYP2C9 or CYP2C8 or CYP1A1 or CYP1A2 or CYP4B1 or CYP2U1 or CYP3A4 or CYP3A7 or CYP2C19 or CYP2S1 or CYP4F11 or CYP4Z1 or CYP4F12 or CYP4X1 or CYP4F8 or CYP2B6 or CYP2F1 or CYP2A13 or CYP2A7 or CYP2A6 or CYP3A7-CYP3A51P | - Closed in the default model.
MAR02036 | estrone + H+ + NADPH → estradiol-17beta + NADP+ | cytosol | 1.1.1.62 | HSD17B6 or HSD17B2 or HSD17B1 or HSD17B7 or HSD17B12 or HSD17B11 or HSD17B8 | 19027824
MAR02037 | estrone + PAPS → estrone 3-sulfate + H+ + PAP | cytosol | 2.8.2.4 | SULT1E1 or SULT1A1 or SULT1A3 | - Closed in the default model.
MAR02038 | estrone 3-sulfate + H2O → estrone + H+ + sulfate | cytosol | 3.1.6.1, 3.1.6.2 | ARSD or STS or ARSL | -
MAR02049 | estrone + H+ + NADPH + O2 → 4-hydroxyestrone + H2O + NADP+ | cytosol | 1.14.13.67 | CYP3A4 | 9380738, 1449532, 9380738, 9380738, 9380738, 1449532, 1449532, 1449532
MAR02052 | 4-hydroxyestrone + SAM ⇌ 4-methoxyestrone + H+ + SAH | cytosol | 2.1.1.6 | COMT or LRRC51 or TOMT | 9380738, 11559542, 11559542, 11559542, 9380738, 11559542, 9380738, 9380738
MAR02076 | 4-hydroxyestrone + H+ + H2O2 ⇌ estrone-3,4-semiquinone + 2 H2O | cytosol | 1.11.1.7, 1.11.1.8, 1.11.2.2 | MPO or TPO or PRDX6 or EPX or LPO | -
MAR02079 | estrone-3,4-semiquinone + O2 → estrone-3,4-quinone + H+ + O2- | cytosol | - | - | 9380738, 9380738, 9380738
MAR02083 | 4-hydroxyestrone-2-S-glutathione ⇌ estrone-3,4-quinone + GSH | cytosol | 2.5.1.18 | MGST1 or GSTO2 or GSTP1 or MGST2 or GSTT2 or GSTZ1 or GSTT2B or GSTM1 or GSTM5 or GSTM3 or MGST3 or GSTO1 or HPGDS or GSTM4 or GSTA4 or GSTA3 or GSTA5 or GSTK1 or GSTM2 or GSTA1 or GSTA2 | 9380738, 12119004, 12119004, 12119004, 9380738, 12119004, 9380738, 9380738
MAR02068 | 2-hydroxyestrone-1-S-glutathione ⇌ estrone-2,3-quinone + GSH | cytosol | 2.5.1.18 | MGST1 or GSTO2 or GSTP1 or MGST2 or GSTT2 or GSTZ1 or GSTT2B or GSTM1 or GSTM5 or GSTM3 or MGST3 or GSTO1 or HPGDS or GSTM4 or GSTA4 or GSTA3 or GSTA5 or GSTK1 or GSTM2 or GSTA1 or GSTA2 | 9380738, 12119004, 12119004, 12119004, 12119004, 9380738, 9380738, 9380738
MAR02072 | 2-hydroxyestrone-4-S-glutathione ⇌ estrone-2,3-quinone + GSH | cytosol | 2.5.1.18 | MGST1 or GSTO2 or GSTP1 or MGST2 or GSTT2 or GSTZ1 or GSTT2B or GSTM1 or GSTM5 or GSTM3 or MGST3 or GSTO1 or HPGDS or GSTM4 or GSTA4 or GSTA3 or GSTA5 or GSTK1 or GSTM2 or GSTA1 or GSTA2 | 9380738
MAR02095 | 17beta-estradiol-3,4-quinone + GSH ⇌ 4-hydroxy-17beta-estradiol-2-S-glutathione | cytosol | 2.5.1.18 | MGST1 or GSTO2 or GSTP1 or MGST2 or GSTT2 or GSTZ1 or GSTT2B or GSTM1 or GSTM5 or GSTM3 or MGST3 or GSTO1 or HPGDS or GSTM4 or GSTA4 or GSTA3 or GSTA5 or GSTK1 or GSTM2 or GSTA1 or GSTA2 | 12119004, 9380738, 9380738, 12119004, 9380738, 12119004, 9380738, 12119004
MAR02106 | 17beta-estradiol-2,3-quinone + GSH ⇌ 2-hydroxy-17beta-estradiol-4-S-glutathione | cytosol | 2.5.1.18 | MGST1 or GSTO2 or GSTP1 or MGST2 or GSTT2 or GSTZ1 or GSTT2B or GSTM1 or GSTM5 or GSTM3 or MGST3 or GSTO1 or HPGDS or GSTM4 or GSTA4 or GSTA3 or GSTA5 or GSTK1 or GSTM2 or GSTA1 or GSTA2 | 9705753
MAR02110 | 17beta-estradiol-2,3-quinone + GSH ⇌ 2-hydroxy-17beta-estradiol-1-S-glutathione | cytosol | 2.5.1.18 | MGST1 or GSTO2 or GSTP1 or MGST2 or GSTT2 or GSTZ1 or GSTT2B or GSTM1 or GSTM5 or GSTM3 or MGST3 or GSTO1 or HPGDS or GSTM4 or GSTA4 or GSTA3 or GSTA5 or GSTK1 or GSTM2 or GSTA1 or GSTA2 | 9380738
MAR02053 | estrone + H+ + NADPH + O2 → 16alpha-hydroxyestrone + H2O + NADP+ | cytosol | 1.14.14.1 | CYP3A43 or CYP2D6 or CYP3A5 or CYP2C18 or CYP2E1 or CYP2J2 or CYP19A1 or CYP1B1 or CYP2C9 or CYP2C8 or CYP1A1 or CYP1A2 or CYP4B1 or CYP2U1 or CYP3A4 or CYP3A7 or CYP2C19 or CYP2S1 or CYP4F11 or CYP4Z1 or CYP4F12 or CYP4X1 or CYP4F8 or CYP2B6 or CYP2F1 or CYP2A13 or CYP2A7 or CYP2A6 | 12038704, 10337002 Closed in the default model.
MAR02055 | estrone + H+ + NADPH + O2 → 2-hydroxyestrone + H2O + NADP+ | cytosol | 1.14.13.67 | CYP3A4 | 9380738, 1449532, 9380738, 1449532, 9380738, 1449532, 9380738, 1449532
MAR02058 | 2-hydroxyestrone + SAM ⇌ 2-methoxyestrone + H+ + SAH | cytosol | 2.1.1.6 | COMT or LRRC51 or TOMT | 11559542, 9380738, 11559542, 9380738, 9380738, 11559542, 11559542, 9380738
MAR02060 | 2-hydroxy-3-methoxyestrone + H+ + SAH ⇌ 2-hydroxyestrone + SAM | cytosol | 2.1.1.6 | COMT or LRRC51 or TOMT | 9380738, 9380738, 11559542, 11559542, 9380738, 9380738, 11559542, 11559542
MAR02061 | 2-hydroxyestrone + H+ + H2O2 ⇌ estrone-2,3-semiquinone + 2 H2O | cytosol | 1.11.1.7, 1.11.1.8, 1.11.2.2 | MPO or TPO or PRDX6 or EPX or LPO | -
MAR02064 | estrone-2,3-semiquinone + O2 → estrone-2,3-quinone + H+ + O2- | cytosol | - | - | 9380738, 9380738, 9380738
MAR02043 | estradiol-17beta + H+ + NADPH + O2 → 2-hydroxyestradiol-17beta + H2O + NADP+ | endoplasmic reticulum | 1.14.14.1 | CYP3A43 or CYP2D6 or CYP3A5 or CYP2C18 or CYP2E1 or CYP2J2 or CYP19A1 or CYP1B1 or CYP2C9 or CYP2C8 or CYP1A1 or CYP1A2 or CYP4B1 or CYP2U1 or CYP3A4 or CYP3A7 or CYP2C19 or CYP2S1 or CYP4F11 or CYP4Z1 or CYP4F12 or CYP4X1 or CYP4F8 or CYP2B6 or CYP2F1 or CYP2A13 or CYP2A7 or CYP2A6 | 9380738
MAR02047 | estradiol-17beta + H+ + NADPH + O2 → 4-hydroxy-17beta-estradiol + H2O + NADP+ | endoplasmic reticulum | 1.14.13.67 | CYP3A4 | 1449532, 9380738, 9380738, 1449532, 1449532, 9380738, 9380738, 1449532 Closed in the default model.
MAR02051 | estrone + H+ + NADPH + O2 → 4-hydroxyestrone + H2O + NADP+ | endoplasmic reticulum | 1.14.13.67 | CYP3A4 | 9380738, 1449532, 9380738, 9380738, 9380738, 1449532, 1449532, 1449532
MAR02078 | 4-hydroxyestrone + H+ + H2O2 ⇌ estrone-3,4-semiquinone + 2 H2O | endoplasmic reticulum | 1.11.1.7, 1.11.1.8, 1.11.2.2 | MPO or TPO or PRDX6 or EPX or LPO | -
MAR02054 | estrone + H+ + NADPH + O2 → 16alpha-hydroxyestrone + H2O + NADP+ | endoplasmic reticulum | 1.14.14.1 | CYP3A43 or CYP2D6 or CYP3A5 or CYP2C18 or CYP2E1 or CYP2J2 or CYP19A1 or CYP1B1 or CYP2C9 or CYP2C8 or CYP1A1 or CYP1A2 or CYP4B1 or CYP2U1 or CYP3A4 or CYP3A7 or CYP2C19 or CYP2S1 or CYP4F11 or CYP4Z1 or CYP4F12 or CYP4X1 or CYP4F8 or CYP2B6 or CYP2F1 or CYP2A13 or CYP2A7 or CYP2A6 | 12038704, 10337002
MAR02057 | estrone + H+ + NADPH + O2 → 2-hydroxyestrone + H2O + NADP+ | endoplasmic reticulum | 1.14.13.67 | CYP3A4 | 9380738, 1449532, 9380738, 1449532, 9380738, 1449532, 9380738, 1449532
MAR02059 | 2-hydroxyestrone + SAM ⇌ 2-methoxyestrone + H+ + SAH | endoplasmic reticulum | 2.1.1.6 | COMT or LRRC51 or TOMT | 11559542, 9380738, 11559542, 9380738, 9380738, 11559542, 11559542, 9380738
MAR02063 | 2-hydroxyestrone + H+ + H2O2 ⇌ estrone-2,3-semiquinone + 2 H2O | endoplasmic reticulum | 1.11.1.7, 1.11.1.8, 1.11.2.2 | MPO or TPO or PRDX6 or EPX or LPO | -
MAR02069 | 2-hydroxyestrone-1-S-glutathione ⇌ estrone-2,3-quinone + GSH | mitochondria | 2.5.1.18 | MGST1 or GSTO2 or GSTP1 or MGST2 or GSTT2 or GSTZ1 or GSTT2B or GSTM1 or GSTM5 or GSTM3 or MGST3 or GSTO1 or HPGDS or GSTM4 or GSTA4 or GSTA3 or GSTA5 or GSTK1 or GSTM2 or GSTA1 or GSTA2 | 9380738, 12119004, 12119004, 12119004, 12119004, 9380738, 9380738, 9380738
MAR02073 | 2-hydroxyestrone-4-S-glutathione ⇌ estrone-2,3-quinone + GSH | mitochondria | 2.5.1.18 | MGST1 or GSTO2 or GSTP1 or MGST2 or GSTT2 or GSTZ1 or GSTT2B or GSTM1 or GSTM5 or GSTM3 or MGST3 or GSTO1 or HPGDS or GSTM4 or GSTA4 or GSTA3 or GSTA5 or GSTK1 or GSTM2 or GSTA1 or GSTA2 | 9380738
MAR02084 | 4-hydroxyestrone-2-S-glutathione ⇌ estrone-3,4-quinone + GSH | mitochondria | 2.5.1.18 | MGST1 or GSTO2 or GSTP1 or MGST2 or GSTT2 or GSTZ1 or GSTT2B or GSTM1 or GSTM5 or GSTM3 or MGST3 or GSTO1 or HPGDS or GSTM4 or GSTA4 or GSTA3 or GSTA5 or GSTK1 or GSTM2 or GSTA1 or GSTA2 | 9380738, 12119004, 12119004, 12119004, 9380738, 12119004, 9380738, 9380738
MAR02096 | 17beta-estradiol-3,4-quinone + GSH ⇌ 4-hydroxy-17beta-estradiol-2-S-glutathione | mitochondria | 2.5.1.18 | MGST1 or GSTO2 or GSTP1 or MGST2 or GSTT2 or GSTZ1 or GSTT2B or GSTM1 or GSTM5 or GSTM3 or MGST3 or GSTO1 or HPGDS or GSTM4 or GSTA4 or GSTA3 or GSTA5 or GSTK1 or GSTM2 or GSTA1 or GSTA2 | 12119004, 9380738, 9380738, 12119004, 9380738, 12119004, 9380738, 12119004
MAR02107 | 17beta-estradiol-2,3-quinone + GSH ⇌ 2-hydroxy-17beta-estradiol-4-S-glutathione | mitochondria | 2.5.1.18 | MGST1 or GSTO2 or GSTP1 or MGST2 or GSTT2 or GSTZ1 or GSTT2B or GSTM1 or GSTM5 or GSTM3 or MGST3 or GSTO1 or HPGDS or GSTM4 or GSTA4 or GSTA3 or GSTA5 or GSTK1 or GSTM2 or GSTA1 or GSTA2 | 9705753
MAR02111 | 17beta-estradiol-2,3-quinone + GSH ⇌ 2-hydroxy-17beta-estradiol-1-S-glutathione | mitochondria | 2.5.1.18 | MGST1 or GSTO2 or GSTP1 or MGST2 or GSTT2 or GSTZ1 or GSTT2B or GSTM1 or GSTM5 or GSTM3 or MGST3 or GSTO1 or HPGDS or GSTM4 or GSTA4 or GSTA3 or GSTA5 or GSTK1 or GSTM2 or GSTA1 or GSTA2 | 9380738
MAR02070 | 2-hydroxyestrone-1-S-glutathione ⇌ estrone-2,3-quinone + GSH | endoplasmic reticulum | 2.5.1.18 | MGST1 or GSTO2 or GSTP1 or MGST2 or GSTT2 or GSTZ1 or GSTT2B or GSTM1 or GSTM5 or GSTM3 or MGST3 or GSTO1 or HPGDS or GSTM4 or GSTA4 or GSTA3 or GSTA5 or GSTK1 or GSTM2 or GSTA1 or GSTA2 | 9380738, 12119004, 12119004, 12119004, 12119004, 9380738, 9380738, 9380738
MAR02074 | 2-hydroxyestrone-4-S-glutathione ⇌ estrone-2,3-quinone + GSH | endoplasmic reticulum | 2.5.1.18 | MGST1 or GSTO2 or GSTP1 or MGST2 or GSTT2 or GSTZ1 or GSTT2B or GSTM1 or GSTM5 or GSTM3 or MGST3 or GSTO1 or HPGDS or GSTM4 or GSTA4 or GSTA3 or GSTA5 or GSTK1 or GSTM2 or GSTA1 or GSTA2 | 9380738
MAR02085 | 4-hydroxyestrone-2-S-glutathione ⇌ estrone-3,4-quinone + GSH | endoplasmic reticulum | 2.5.1.18 | MGST1 or GSTO2 or GSTP1 or MGST2 or GSTT2 or GSTZ1 or GSTT2B or GSTM1 or GSTM5 or GSTM3 or MGST3 or GSTO1 or HPGDS or GSTM4 or GSTA4 or GSTA3 or GSTA5 or GSTK1 or GSTM2 or GSTA1 or GSTA2 | 9380738, 12119004, 12119004, 12119004, 9380738, 12119004, 9380738, 9380738
MAR02097 | 17beta-estradiol-3,4-quinone + GSH ⇌ 4-hydroxy-17beta-estradiol-2-S-glutathione | endoplasmic reticulum | 2.5.1.18 | MGST1 or GSTO2 or GSTP1 or MGST2 or GSTT2 or GSTZ1 or GSTT2B or GSTM1 or GSTM5 or GSTM3 or MGST3 or GSTO1 or HPGDS or GSTM4 or GSTA4 or GSTA3 or GSTA5 or GSTK1 or GSTM2 or GSTA1 or GSTA2 | 12119004, 9380738, 9380738, 12119004, 9380738, 12119004, 9380738, 12119004
MAR02108 | 17beta-estradiol-2,3-quinone + GSH ⇌ 2-hydroxy-17beta-estradiol-4-S-glutathione | endoplasmic reticulum | 2.5.1.18 | MGST1 or GSTO2 or GSTP1 or MGST2 or GSTT2 or GSTZ1 or GSTT2B or GSTM1 or GSTM5 or GSTM3 or MGST3 or GSTO1 or HPGDS or GSTM4 or GSTA4 or GSTA3 or GSTA5 or GSTK1 or GSTM2 or GSTA1 or GSTA2 | 9705753
MAR02112 | 17beta-estradiol-2,3-quinone + GSH ⇌ 2-hydroxy-17beta-estradiol-1-S-glutathione | endoplasmic reticulum | 2.5.1.18 | MGST1 or GSTO2 or GSTP1 or MGST2 or GSTT2 or GSTZ1 or GSTT2B or GSTM1 or GSTM5 or GSTM3 or MGST3 or GSTO1 or HPGDS or GSTM4 or GSTA4 or GSTA3 or GSTA5 or GSTK1 or GSTM2 or GSTA1 or GSTA2 | 9380738
MAR02071 | 2-hydroxyestrone-1-S-glutathione ⇌ estrone-2,3-quinone + GSH | peroxisome | 2.5.1.18 | MGST1 or GSTO2 or GSTP1 or MGST2 or GSTT2 or GSTZ1 or GSTT2B or GSTM1 or GSTM5 or GSTM3 or MGST3 or GSTO1 or HPGDS or GSTM4 or GSTA4 or GSTA3 or GSTA5 or GSTK1 or GSTM2 or GSTA1 or GSTA2 | 9380738, 12119004, 12119004, 12119004, 12119004, 9380738, 9380738, 9380738
MAR02075 | 2-hydroxyestrone-4-S-glutathione ⇌ estrone-2,3-quinone + GSH | peroxisome | 2.5.1.18 | MGST1 or GSTO2 or GSTP1 or MGST2 or GSTT2 or GSTZ1 or GSTT2B or GSTM1 or GSTM5 or GSTM3 or MGST3 or GSTO1 or HPGDS or GSTM4 or GSTA4 or GSTA3 or GSTA5 or GSTK1 or GSTM2 or GSTA1 or GSTA2 | 9380738
MAR02086 | 4-hydroxyestrone-2-S-glutathione ⇌ estrone-3,4-quinone + GSH | peroxisome | 2.5.1.18 | MGST1 or GSTO2 or GSTP1 or MGST2 or GSTT2 or GSTZ1 or GSTT2B or GSTM1 or GSTM5 or GSTM3 or MGST3 or GSTO1 or HPGDS or GSTM4 or GSTA4 or GSTA3 or GSTA5 or GSTK1 or GSTM2 or GSTA1 or GSTA2 | 9380738, 12119004, 12119004, 12119004, 9380738, 12119004, 9380738, 9380738
MAR02098 | 17beta-estradiol-3,4-quinone + GSH ⇌ 4-hydroxy-17beta-estradiol-2-S-glutathione | peroxisome | 2.5.1.18 | MGST1 or GSTO2 or GSTP1 or MGST2 or GSTT2 or GSTZ1 or GSTT2B or GSTM1 or GSTM5 or GSTM3 or MGST3 or GSTO1 or HPGDS or GSTM4 or GSTA4 or GSTA3 or GSTA5 or GSTK1 or GSTM2 or GSTA1 or GSTA2 | 12119004, 9380738, 9380738, 12119004, 9380738, 12119004, 9380738, 12119004
MAR02109 | 17beta-estradiol-2,3-quinone + GSH ⇌ 2-hydroxy-17beta-estradiol-4-S-glutathione | peroxisome | 2.5.1.18 | MGST1 or GSTO2 or GSTP1 or MGST2 or GSTT2 or GSTZ1 or GSTT2B or GSTM1 or GSTM5 or GSTM3 or MGST3 or GSTO1 or HPGDS or GSTM4 or GSTA4 or GSTA3 or GSTA5 or GSTK1 or GSTM2 or GSTA1 or GSTA2 | 9705753
MAR02113 | 17beta-estradiol-2,3-quinone + GSH ⇌ 2-hydroxy-17beta-estradiol-1-S-glutathione | peroxisome | 2.5.1.18 | MGST1 or GSTO2 or GSTP1 or MGST2 or GSTT2 or GSTZ1 or GSTT2B or GSTM1 or GSTM5 or GSTM3 or MGST3 or GSTO1 or HPGDS or GSTM4 or GSTA4 or GSTA3 or GSTA5 or GSTK1 or GSTM2 or GSTA1 or GSTA2 | 9380738
MAR02089 | 17beta-estradiol-3,4-semiquinone + 2 H2O ⇌ 4-hydroxy-17beta-estradiol + H2O2 | lysosome | 1.11.1.7, 1.11.1.8, 1.11.2.2 | MPO or TPO or PRDX6 or EPX or LPO | -
MAR02091 | 17beta-estradiol-3,4-semiquinone + O2 → 17beta-estradiol-3,4-quinone + O2- | cytosol | - | - | 9380738, 9380738, 9380738
MAR02100 | 17beta-estradiol-2,3-semiquinone + 2 H2O ⇌ 2-hydroxyestradiol-17beta + H+ + H2O2 | lysosome | 1.11.1.7, 1.11.1.8, 1.11.2.2 | MPO or TPO or PRDX6 or EPX or LPO | -
MAR02102 | 17beta-estradiol-2,3-semiquinone + O2 → 17beta-estradiol-2,3-quinone + H+ + O2- | cytosol | - | - | 9380738, 9380738, 9380738

Subsystem: Estrogen metabolism